AGORA2 Haemophilus haemolyticus M21621: Pyrimidine synthesis
Organism: Haemophilus haemolyticus M21621
20 reactions and 17 genes.
Reactions are grouped by the subsystem they have in other AGORA2 strains.

1. CTP Synthase (Glutamine) (CTPS2), EC 6.3.4.2
   ATP + L-glutamine + H2O + UTP → ADP + CTP + L-glutamate + 2 H+ + phosphate  (cytoplasm)
   Genes: 1028805.3.220_19.peg
   Rhea 26429; KEGG R00573; MetaNetX MNXR96945

2. dihydoorotic acid dehydrogenase (quinone8) (DHORD2), EC 1.3.5.2
   (S)-dihydroorotate + Ubiquinone-8 → Orotate + Ubiquinol-8  (cytoplasm)
   Genes: 1028805.3.307_7.peg
   MetaNetX MNXR68704

3. Orotidine-5-phosphate pyrophosphate phosphoribosyltransferase (OROTPT), EC 2.4.2.10
   Orotate + 5-Phospho-alpha-D-ribose 1-diphosphate → Orotidine 5-phosphate + Diphosphate  (cytoplasm)
   Genes: 1028805.3.157_13.peg
   MetaNetX MNXR69599

4. Orotidine-5-Phosphate Decarboxylase (OMPDC), EC 4.1.1.23
   H+ + Orotidine 5-phosphate → CO2 + UMP  (cytoplasm)
   Genes: 1028805.3.1254_14.peg
   Rhea 11599; KEGG R00965; MetaNetX MNXR102190

5. dihydroorotic acid (menaquinone-8) (DHORD5), EC 1.3.5.2
   (S)-dihydroorotate + Menaquinone 8 → Menaquinol 8 + Orotate  (cytoplasm)
   Genes: 1028805.3.307_7.peg
   MetaNetX MNXR26702

6. Uridine Kinase (ATP:Uridine) (URIK1), EC 2.7.1.213, 2.7.1.48
   ATP + Uridine → ADP + H+ + UMP  (cytoplasm)
   Genes: GGC_RS02665 or GGC_RS05440
   KEGG R00964; MetaNetX MNXR105162

7. cytidine kinase (dCTP:Cytidine) (URIK10), EC 2.7.1.48
   Cytidine + dCTP → CMP + dCDP + H+  (cytoplasm)
   Genes: GGC_RS02665 or GGC_RS05440
   MetaNetX MNXR73903

8. cytidine kinase (dUTP:Cytidine) (URIK11), EC 2.7.1.48
   Cytidine + dUTP → CMP + dUDP + H+  (cytoplasm)
   Genes: GGC_RS02665 or GGC_RS05440
   MetaNetX MNXR73904

9. cytidine kinase (dATP:Cytidine) (URIK12), EC 2.7.1.48
   Cytidine + dATP → CMP + dADP + H+  (cytoplasm)
   Genes: GGC_RS02665 or GGC_RS05440
   MetaNetX MNXR59265

10. cytidine kinase (dGTP:Cytidine) (URIK13), EC 2.7.1.48
   Cytidine + dGTP → CMP + dGDP + H+  (cytoplasm)
   Genes: GGC_RS05440 or GGC_RS02665
   MetaNetX MNXR73843

11. cytidine kinase (dTTP:Cytidine) (URIK14), EC 2.7.1.48
   Cytidine + dTTP → CMP + dTDP + H+  (cytoplasm)
   Genes: GGC_RS05440 or GGC_RS02665
   MetaNetX MNXR73844

12. uridine kinase (GTP:Uridine) (URIK2), EC 2.7.1.48
   GTP + Uridine → GDP + H+ + UMP  (cytoplasm)
   Genes: GGC_RS02665 or GGC_RS05440
   KEGG R00968; MetaNetX MNXR105163

13. uridine kinase (ITP:Uridine) (URIK3), EC 2.7.1.48
   ITP(3-) + Uridine → H+ + IDP(3-) + UMP  (cytoplasm)
   Genes: GGC_RS05440 or GGC_RS02665
   KEGG R00970; MetaNetX MNXR105164

14. uridine kinase (UTP:Uridine) (URIK4), EC 2.7.1.48
   Uridine + UTP → H+ + UDP + UMP  (cytoplasm)
   Genes: GGC_RS05440 or GGC_RS02665
   MetaNetX MNXR73712

15. uridine kinase (dCTP:Uridine) (URIK5), EC 2.7.1.48
   dCTP + Uridine → dCDP + H+ + UMP  (cytoplasm)
   Genes: GGC_RS02665 or GGC_RS05440
   MetaNetX MNXR73895

16. uridine kinase (dUTP:Uridine) (URIK6), EC 2.7.1.48
   dUTP + Uridine → dUDP + H+ + UMP  (cytoplasm)
   Genes: GGC_RS05440 or GGC_RS02665
   MetaNetX MNXR73896

17. uridine kinase (dATP:Uridine) (URIK7), EC 2.7.1.48
   dATP + Uridine → dADP + H+ + UMP  (cytoplasm)
   Genes: GGC_RS05440 or GGC_RS02665
   MetaNetX MNXR59266

18. uridine kinase (dGTP:Uridine) (URIK8), EC 2.7.1.48
   dGTP + Uridine → dGDP + H+ + UMP  (cytoplasm)
   Genes: GGC_RS05440 or GGC_RS02665
   MetaNetX MNXR73814

19. uridine kinase (dTTP:Uridine) (URIK9), EC 2.7.1.48
   dTTP + Uridine → dTDP + H+ + UMP  (cytoplasm)
   Genes: GGC_RS02665 or GGC_RS05440
   MetaNetX MNXR73845

20. yUMP synthetase (YUMPS), EC 4.2.1.70
   alpha-D-Ribose 5-phosphate + uracil ⇌ H2O + Pseudouridine 5-phosphate  (cytoplasm)
   Genes: (GGC_RS06425 and GGC_RS04340) or (GGC_RS02060 and (GGC_RS02405 or GGC_RS05690) and GGC_RS07635 and GGC_RS03505 and GGC_RS01455 and (GGC_RS06985 or GGC_RS05220 or GGC_RS02880))
   MetaNetX MNXR70083

Genes: 1028805.3.220_19.peg, 1028805.3.307_7.peg, 1028805.3.1254_14.peg, 1028805.3.157_13.peg, GGC_RS02665, GGC_RS05440, GGC_RS06425, GGC_RS04340, GGC_RS02060, GGC_RS02405, GGC_RS05690, GGC_RS07635, GGC_RS03505, GGC_RS01455, GGC_RS06985, GGC_RS05220, GGC_RS02880